tutorialUniversalDb (SBRG/MetPath): Extracellular exchange
Organism: Escherichia coli str. K-12 substr. MG1655
1 reaction.

Boundary reactions, extracellular space, both ways: D-Glucose.